One subsystem of Carnobacterium_maltaromaticum_A39_bc83_testmultiplegenomes (TheMEMOLab/SalmonMicrobialGenomeAtlas_SMGA), a genome-scale metabolic model of Carnobacterium maltaromaticum: 75 reactions and 73 genes.
The model file names no subsystems; reactions are grouped by the subsystem or pathway that their identifiers have in BiGG, VMH, KEGG or MetaCyc, so a group may be only a fragment of its pathway.

1. ATP diphosphohydrolase diphosphate forming, EC 3.6.1.8
   ATP + H2O → 2 H+ + Diphosphate + AMP  (cytosol)
   Genes: Carnobacterium_maltaromaticum_A39_bc83__testmultiplegenomes.RAST.CDS.549

2. ATP diphosphate lyase cyclizing 3 5 cyclic AMP forming, EC 4.6.1.1
   ATP → H+ + Diphosphate + CAMP  (cytosol)
   Genes: Carnobacterium_maltaromaticum_A39_bc83__testmultiplegenomes.RAST.CDS.2683

3. ATP AMP phosphotransferase, EC 2.7.4.3
   ATP + H+ + AMP ⇌ 2 ADP  (cytosol)
   Genes: Carnobacterium_maltaromaticum_A39_bc83__testmultiplegenomes.RAST.CDS.3890

4. ATP carbamate phosphotransferase, EC 2.7.2.2
   ATP + CO2 + Ammonium ⇌ ADP + 2 H+ + Carbamoyl phosphate  (cytosol)
   Genes: Carnobacterium_maltaromaticum_A39_bc83__testmultiplegenomes.RAST.CDS.320 or Carnobacterium_maltaromaticum_A39_bc83__testmultiplegenomes.RAST.CDS.1964 or Carnobacterium_maltaromaticum_A39_bc83__testmultiplegenomes.RAST.CDS.1965

5. Adenosine 5 monophosphate phosphohydrolase, EC 3.1.3.5
   H2O + AMP → Phosphate + Adenosine  (cytosol)
   Genes: Carnobacterium_maltaromaticum_A39_bc83__testmultiplegenomes.RAST.CDS.4031 or Carnobacterium_maltaromaticum_A39_bc83__testmultiplegenomes.RAST.CDS.214 or Carnobacterium_maltaromaticum_A39_bc83__testmultiplegenomes.RAST.CDS.215 or Carnobacterium_maltaromaticum_A39_bc83__testmultiplegenomes.RAST.CDS.4030

6. Adenosine ribohydrolase, EC 3.2.2.1, 3.2.2.7, 3.2.2.8
   H2O + Adenosine ⇌ Adenine + D-Ribose  (cytosol)
   Genes: Carnobacterium_maltaromaticum_A39_bc83__testmultiplegenomes.RAST.CDS.1485

7. AMP diphosphate phospho D ribosyltransferase, EC 2.4.2.7, 2.4.2.8
   5-Phospho-alpha-D-ribose 1-diphosphate + Adenine → H+ + Diphosphate + AMP  (cytosol)
   Genes: Carnobacterium_maltaromaticum_A39_bc83__testmultiplegenomes.RAST.CDS.2217

8. Adenine aminohydrolase, EC 3.5.4.2
   H2O + H+ + Adenine → Ammonium + Hypoxanthine  (cytosol)
   Genes: Carnobacterium_maltaromaticum_A39_bc83__testmultiplegenomes.RAST.CDS.3991

9. IMP diphosphate phospho D ribosyltransferase, EC 2.4.2.8
   5-Phospho-alpha-D-ribose 1-diphosphate + Hypoxanthine → H+ + Diphosphate + IMP  (cytosol)
   Genes: Carnobacterium_maltaromaticum_A39_bc83__testmultiplegenomes.RAST.CDS.555 or Carnobacterium_maltaromaticum_A39_bc83__testmultiplegenomes.RAST.CDS.70 or Carnobacterium_maltaromaticum_A39_bc83__testmultiplegenomes.RAST.CDS.554

10. Inosine 5 monophosphate phosphohydrolase, EC 3.1.3.5, 3.1.3.99
   H2O + IMP → Phosphate + Inosine  (cytosol)
   Genes: Carnobacterium_maltaromaticum_A39_bc83__testmultiplegenomes.RAST.CDS.4030 or Carnobacterium_maltaromaticum_A39_bc83__testmultiplegenomes.RAST.CDS.4031 or Carnobacterium_maltaromaticum_A39_bc83__testmultiplegenomes.RAST.CDS.215 or Carnobacterium_maltaromaticum_A39_bc83__testmultiplegenomes.RAST.CDS.214

11. Inosine ribohydrolase, EC 3.2.2.1, 3.2.2.2, 3.2.2.8
   H2O + Inosine ⇌ D-Ribose + Hypoxanthine  (cytosol)
   Genes: Carnobacterium_maltaromaticum_A39_bc83__testmultiplegenomes.RAST.CDS.1485

12. inosine phosphate alpha D ribosyltransferase, EC 2.4.2.1, 2.4.2.15
   Phosphate + Inosine ⇌ Alpha-D-Ribose 1-phosphate + Hypoxanthine  (cytosol)
   Genes: Carnobacterium_maltaromaticum_A39_bc83__testmultiplegenomes.RAST.CDS.1751 or Carnobacterium_maltaromaticum_A39_bc83__testmultiplegenomes.RAST.CDS.1831 or Carnobacterium_maltaromaticum_A39_bc83__testmultiplegenomes.RAST.CDS.3141

13. Deoxyinosine orthophosphate ribosyltransferase, EC 2.4.2.1, 2.4.2.4
   Phosphate + Deoxyinosine ⇌ Hypoxanthine + 2-Deoxy-D-ribose 1-phosphate  (cytosol)
   Genes: Carnobacterium_maltaromaticum_A39_bc83__testmultiplegenomes.RAST.CDS.1831 or Carnobacterium_maltaromaticum_A39_bc83__testmultiplegenomes.RAST.CDS.1751 or Carnobacterium_maltaromaticum_A39_bc83__testmultiplegenomes.RAST.CDS.3141

14. Deoxyguanosine orthophosphate ribosyltransferase, EC 2.4.2.1, 2.4.2.4
   Phosphate + Deoxyguanosine ⇌ Guanine + 2-Deoxy-D-ribose 1-phosphate  (cytosol)
   Genes: Carnobacterium_maltaromaticum_A39_bc83__testmultiplegenomes.RAST.CDS.1751 or Carnobacterium_maltaromaticum_A39_bc83__testmultiplegenomes.RAST.CDS.1831 or Carnobacterium_maltaromaticum_A39_bc83__testmultiplegenomes.RAST.CDS.3141

15. Deoxyadenosine orthophosphate ribosyltransferase, EC 2.4.2.1
   Phosphate + Deoxyadenosine ⇌ Adenine + 2-Deoxy-D-ribose 1-phosphate  (cytosol)
   Genes: Carnobacterium_maltaromaticum_A39_bc83__testmultiplegenomes.RAST.CDS.3141 or Carnobacterium_maltaromaticum_A39_bc83__testmultiplegenomes.RAST.CDS.1751 or Carnobacterium_maltaromaticum_A39_bc83__testmultiplegenomes.RAST.CDS.1831

16. Adenosine phosphate alpha D ribosyltransferase, EC 2.4.2.1
   Phosphate + Adenosine ⇌ Adenine + Alpha-D-Ribose 1-phosphate  (cytosol)
   Genes: Carnobacterium_maltaromaticum_A39_bc83__testmultiplegenomes.RAST.CDS.3141 or Carnobacterium_maltaromaticum_A39_bc83__testmultiplegenomes.RAST.CDS.1751 or Carnobacterium_maltaromaticum_A39_bc83__testmultiplegenomes.RAST.CDS.1831

17. guanosine phosphate alpha D ribosyltransferase, EC 2.4.2.1, 2.4.2.15
   Phosphate + Guanosine ⇌ Alpha-D-Ribose 1-phosphate + Guanine  (cytosol)
   Genes: Carnobacterium_maltaromaticum_A39_bc83__testmultiplegenomes.RAST.CDS.1751 or Carnobacterium_maltaromaticum_A39_bc83__testmultiplegenomes.RAST.CDS.1831 or Carnobacterium_maltaromaticum_A39_bc83__testmultiplegenomes.RAST.CDS.3141

18. GMP diphosphate 5 phospho alpha D ribosyltransferase, EC 2.4.2.22, 2.4.2.7, 2.4.2.8
   5-Phospho-alpha-D-ribose 1-diphosphate + Guanine → H+ + Diphosphate + GMP  (cytosol)
   Genes: Carnobacterium_maltaromaticum_A39_bc83__testmultiplegenomes.RAST.CDS.555 or Carnobacterium_maltaromaticum_A39_bc83__testmultiplegenomes.RAST.CDS.70 or Carnobacterium_maltaromaticum_A39_bc83__testmultiplegenomes.RAST.CDS.554

19. ATP GMP phosphotransferase, EC 2.7.4.8
   ATP + H+ + GMP ⇌ ADP + GDP  (cytosol)
   Genes: Carnobacterium_maltaromaticum_A39_bc83__testmultiplegenomes.RAST.CDS.1675

20. Guanosine 5 monophosphate phosphohydrolase, EC 3.1.3.5
   H2O + GMP → Phosphate + Guanosine  (cytosol)
   Genes: Carnobacterium_maltaromaticum_A39_bc83__testmultiplegenomes.RAST.CDS.214 or Carnobacterium_maltaromaticum_A39_bc83__testmultiplegenomes.RAST.CDS.215 or Carnobacterium_maltaromaticum_A39_bc83__testmultiplegenomes.RAST.CDS.4031 or Carnobacterium_maltaromaticum_A39_bc83__testmultiplegenomes.RAST.CDS.4030

21. Guanosine ribohydrolase, EC 3.2.2.1, 3.2.2.8
   H2O + Guanosine ⇌ D-Ribose + Guanine  (cytosol)
   Genes: Carnobacterium_maltaromaticum_A39_bc83__testmultiplegenomes.RAST.CDS.1485

22. Xanthosine ribohydrolase, EC 3.2.2.1, 3.2.2.8
   H2O + Xanthosine ⇌ D-Ribose + Xanthine  (cytosol)
   Genes: Carnobacterium_maltaromaticum_A39_bc83__testmultiplegenomes.RAST.CDS.1485

23. XMP pyrophosphate phosphoribosyltransferase, EC 2.4.2.22, 2.4.2.8
   5-Phospho-alpha-D-ribose 1-diphosphate + Xanthine → H+ + Diphosphate + Xanthosine 5'-phosphate  (cytosol)
   Genes: Carnobacterium_maltaromaticum_A39_bc83__testmultiplegenomes.RAST.CDS.988

24. IMP NAD plus oxidoreductase, EC 1.1.1.205
   H2O + NAD+ + IMP ⇌ H+ + NADH + Xanthosine 5'-phosphate  (cytosol)
   Genes: Carnobacterium_maltaromaticum_A39_bc83__testmultiplegenomes.RAST.CDS.228

25. Xanthosine 5 phosphate L glutamine amido ligase AMP forming, EC 6.3.5.2
   ATP + H2O + L-Glutamine + Xanthosine 5'-phosphate → 3 H+ + Diphosphate + AMP + L-Glutamate + GMP  (cytosol)
   Genes: Carnobacterium_maltaromaticum_A39_bc83__testmultiplegenomes.RAST.CDS.3269 or Carnobacterium_maltaromaticum_A39_bc83__testmultiplegenomes.RAST.CDS.3269

26. Xanthosine 5 phosphate phosphohydrolase, EC 3.1.3.5
   H2O + Xanthosine 5'-phosphate → Phosphate + Xanthosine  (cytosol)
   Genes: Carnobacterium_maltaromaticum_A39_bc83__testmultiplegenomes.RAST.CDS.4031 or Carnobacterium_maltaromaticum_A39_bc83__testmultiplegenomes.RAST.CDS.214 or Carnobacterium_maltaromaticum_A39_bc83__testmultiplegenomes.RAST.CDS.215 or Carnobacterium_maltaromaticum_A39_bc83__testmultiplegenomes.RAST.CDS.4030

27. Xanthosine orthophosphate ribosyltransferase, EC 2.4.2.-, 2.4.2.1
   Phosphate + Xanthosine ⇌ Alpha-D-Ribose 1-phosphate + Xanthine  (cytosol)
   Genes: Carnobacterium_maltaromaticum_A39_bc83__testmultiplegenomes.RAST.CDS.1751 or Carnobacterium_maltaromaticum_A39_bc83__testmultiplegenomes.RAST.CDS.1831 or Carnobacterium_maltaromaticum_A39_bc83__testmultiplegenomes.RAST.CDS.3141

28. IMP 1 2 hydrolase decyclizing, EC 2.1.2.3, 3.5.4.10
   H2O + IMP ⇌ 5-Formamido-1-(5-phospho-D-ribosyl)imidazole-4-carboxamide  (cytosol)
   Genes: Carnobacterium_maltaromaticum_A39_bc83__testmultiplegenomes.RAST.CDS.2882 or Carnobacterium_maltaromaticum_A39_bc83__testmultiplegenomes.RAST.CDS.2881

29. 10 Formyltetrahydrofolate 5 phosphoribosyl 5 amino 4 imidazolecarboxamide formyltransferase, EC 2.1.2.3
   10-Formyltetrahydrofolate + 5-Amino-1-(5-Phospho-D-ribosyl)imidazole-4-carboxamide ⇌ 5,6,7,8-Tetrahydrofolate + 5-Formamido-1-(5-phospho-D-ribosyl)imidazole-4-carboxamide  (cytosol)
   Genes: Carnobacterium_maltaromaticum_A39_bc83__testmultiplegenomes.RAST.CDS.2882 or Carnobacterium_maltaromaticum_A39_bc83__testmultiplegenomes.RAST.CDS.2881

30. 10 Formyltetrahydrofolate 5 phosphoribosylglycinamide formyltransferase, EC 2.1.2.2
   10-Formyltetrahydrofolate + N1-(5-Phospho-D-ribosyl)glycinamide ⇌ H+ + 5,6,7,8-Tetrahydrofolate + N2-Formyl-N1-(5-phospho-D-ribosyl)glycinamide  (cytosol)
   Genes: Carnobacterium_maltaromaticum_A39_bc83__testmultiplegenomes.RAST.CDS.2883

31. 5 Phosphoribosylformylglycinamide L glutamine amido ligase ADP forming, EC 6.3.5.3
   ATP + H2O + L-Glutamine + N2-Formyl-N1-(5-phospho-D-ribosyl)glycinamide → ADP + Phosphate + H+ + L-Glutamate + 2-(Formamido)-N1-(5-phospho-D-ribosyl)acetamidine  (cytosol)
   Genes: Carnobacterium_maltaromaticum_A39_bc83__testmultiplegenomes.RAST.CDS.2889 and (Carnobacterium_maltaromaticum_A39_bc83__testmultiplegenomes.RAST.CDS.2887 or Carnobacterium_maltaromaticum_A39_bc83__testmultiplegenomes.RAST.CDS.2888) and Carnobacterium_maltaromaticum_A39_bc83__testmultiplegenomes.RAST.CDS.2890

32. 2 Formamido N1 5 phosphoribosylacetamidine cyclo ligase ADP forming, EC 6.3.3.1
   ATP + 2-(Formamido)-N1-(5-phospho-D-ribosyl)acetamidine → ADP + Phosphate + H+ + 5-amino-1-(5-phospho-D-ribosyl)imidazole  (cytosol)
   Genes: Carnobacterium_maltaromaticum_A39_bc83__testmultiplegenomes.RAST.CDS.2884

33. 5 amino 1 5 phospho D ribosylimidazole carbon dioxide ligase ADP forming, EC 6.3.4.18
   ATP + Bicarbonate + 5-amino-1-(5-phospho-D-ribosyl)imidazole → ADP + Phosphate + H+ + 5-phosphoribosyl-5-carboxyaminoimidazole  (cytosol)
   Genes: Carnobacterium_maltaromaticum_A39_bc83__testmultiplegenomes.RAST.CDS.994

34. 5 carboxyamino 1 5 phospho D ribosylimidazole carboxymutase, EC 5.4.99.18
   5-phosphoribosyl-5-carboxyaminoimidazole ⇌ 5-amino-1-(5-phospho-D-ribosyl)imidazole-4-carboxylate  (cytosol)
   Genes: Carnobacterium_maltaromaticum_A39_bc83__testmultiplegenomes.RAST.CDS.993

35. 1 5 Phosphoribosyl 5 amino 4 carboxyimidazole L aspartate ligase ADP forming, EC 6.3.2.6
   ATP + L-Aspartate + 5-amino-1-(5-phospho-D-ribosyl)imidazole-4-carboxylate → ADP + Phosphate + H+ + (S)-2-[5-Amino-1-(5-phospho-D-ribosyl)imidazole-4-carboxamido]succinate  (cytosol)
   Genes: Carnobacterium_maltaromaticum_A39_bc83__testmultiplegenomes.RAST.CDS.2891

36. 1 5 Phosphoribosyl 5 amino 4 N succinocarboxamide imidazole AMP lyase, EC 4.3.2.2
   (S)-2-[5-Amino-1-(5-phospho-D-ribosyl)imidazole-4-carboxamido]succinate ⇌ H+ + Fumarate + 5-Amino-1-(5-Phospho-D-ribosyl)imidazole-4-carboxamide  (cytosol)
   Genes: Carnobacterium_maltaromaticum_A39_bc83__testmultiplegenomes.RAST.CDS.996 or Carnobacterium_maltaromaticum_A39_bc83__testmultiplegenomes.RAST.CDS.995

37. 1 5 Phosphoribosyl 5 amino 4 imidazolecarboxamide pyrophosphate phosphoribosyltransferase, EC 2.4.2.7
   H+ + Diphosphate + 5-Amino-1-(5-Phospho-D-ribosyl)imidazole-4-carboxamide ⇌ 5-Phospho-alpha-D-ribose 1-diphosphate + 5a4icamide  (cytosol)
   Genes: Carnobacterium_maltaromaticum_A39_bc83__testmultiplegenomes.RAST.CDS.2217

38. 5 phosphoribosylamine diphosphate phospho alpha D ribosyltransferase glutamate amidating, EC 2.4.2.14
   H2O + 5-Phospho-alpha-D-ribose 1-diphosphate + L-Glutamine → H+ + Diphosphate + L-Glutamate + 5-Phospho-beta-D-ribosylamine  (cytosol)
   Genes: Carnobacterium_maltaromaticum_A39_bc83__testmultiplegenomes.RAST.CDS.2885 or Carnobacterium_maltaromaticum_A39_bc83__testmultiplegenomes.RAST.CDS.2886

39. 5 Phospho D ribosylamine glycine ligase ADP forming, EC 6.3.4.13
   ATP + Glycine + 5-Phospho-beta-D-ribosylamine → ADP + Phosphate + H+ + N1-(5-Phospho-D-ribosyl)glycinamide  (cytosol)
   Genes: Carnobacterium_maltaromaticum_A39_bc83__testmultiplegenomes.RAST.CDS.2880

40. N6 1 2 dicarboxyethylAMP AMP lyase fumarate forming, EC 4.3.2.2
   N6-(1,2-Dicarboxyethyl)-AMP ⇌ AMP + Fumarate  (cytosol)
   Genes: (Carnobacterium_maltaromaticum_A39_bc83__testmultiplegenomes.RAST.CDS.996 or Carnobacterium_maltaromaticum_A39_bc83__testmultiplegenomes.RAST.CDS.995) or (Carnobacterium_maltaromaticum_A39_bc83__testmultiplegenomes.RAST.CDS.996 or Carnobacterium_maltaromaticum_A39_bc83__testmultiplegenomes.RAST.CDS.995)

41. IMP L aspartate ligase GDP forming, EC 6.3.4.4
   GTP + L-Aspartate + IMP → Phosphate + 2 H+ + GDP + N6-(1,2-Dicarboxyethyl)-AMP  (cytosol)
   Genes: Carnobacterium_maltaromaticum_A39_bc83__testmultiplegenomes.RAST.CDS.29 or Carnobacterium_maltaromaticum_A39_bc83__testmultiplegenomes.RAST.CDS.31 or Carnobacterium_maltaromaticum_A39_bc83__testmultiplegenomes.RAST.CDS.30

42. Adenosine aminohydrolase, EC 3.5.4.4
   H2O + H+ + Adenosine → Ammonium + Inosine  (cytosol)
   Genes: Carnobacterium_maltaromaticum_A39_bc83__testmultiplegenomes.RAST.CDS.374 or Carnobacterium_maltaromaticum_A39_bc83__testmultiplegenomes.RAST.CDS.373

43. ATP GDP phosphotransferase, EC 2.7.4.6
   ATP + GDP → ADP + GTP  (cytosol)
   Genes: unknown gene

44. GTP phosphohydrolase, EC 3.6.1.15, 3.6.1.5, 3.6.5.1
   H2O + GTP → Phosphate + H+ + GDP  (cytosol)
   Genes: Carnobacterium_maltaromaticum_A39_bc83__testmultiplegenomes.RAST.CDS.1685

45. guanosine 3 5 bisdiphosphate 3 diphosphohydrolase, EC 3.1.7.2
   H2O + Guanosine 3',5'-bis(diphosphate) → Diphosphate + GDP  (cytosol)
   Genes: Carnobacterium_maltaromaticum_A39_bc83__testmultiplegenomes.RAST.CDS.2052 or Carnobacterium_maltaromaticum_A39_bc83__testmultiplegenomes.RAST.CDS.2051

46. GTP diphosphohydrolase diphosphate forming, EC 3.6.1.19, 3.6.1.8
   H2O + GTP → 2 H+ + Diphosphate + GMP  (cytosol)
   Genes: Carnobacterium_maltaromaticum_A39_bc83__testmultiplegenomes.RAST.CDS.549

47. ATP GTP 3 diphosphotransferase, EC 2.7.6.5
   ATP + GTP → 2 H+ + AMP + Guanosine 3'-diphosphate 5'-triphosphate  (cytosol)
   Genes: (Carnobacterium_maltaromaticum_A39_bc83__testmultiplegenomes.RAST.CDS.2051 or Carnobacterium_maltaromaticum_A39_bc83__testmultiplegenomes.RAST.CDS.2052) or (Carnobacterium_maltaromaticum_A39_bc83__testmultiplegenomes.RAST.CDS.2681 or Carnobacterium_maltaromaticum_A39_bc83__testmultiplegenomes.RAST.CDS.2682)

48. GTP pyruvate 2 O phosphotransferase, EC 2.7.1.40
   Pyruvate + GTP → H+ + Phosphoenolpyruvate + GDP  (cytosol)
   Genes: Carnobacterium_maltaromaticum_A39_bc83__testmultiplegenomes.RAST.CDS.1743 or Carnobacterium_maltaromaticum_A39_bc83__testmultiplegenomes.RAST.CDS.1742

49. dATP pyruvate 2 O phosphotransferase, EC 2.7.1.40
   Pyruvate + DATP ⇌ H+ + Phosphoenolpyruvate + DADP  (cytosol)
   Genes: Carnobacterium_maltaromaticum_A39_bc83__testmultiplegenomes.RAST.CDS.1742 or Carnobacterium_maltaromaticum_A39_bc83__testmultiplegenomes.RAST.CDS.1743

50. ATP dAMP phosphotransferase, EC 2.7.4.11, 2.7.4.3
   ATP + H+ + DAMP ⇌ ADP + DADP  (cytosol)
   Genes: Carnobacterium_maltaromaticum_A39_bc83__testmultiplegenomes.RAST.CDS.3890

51. dGTP pyruvate 2 O phosphotransferase, EC 2.7.1.40
   Pyruvate + DGTP ⇌ H+ + Phosphoenolpyruvate + DGDP  (cytosol)
   Genes: Carnobacterium_maltaromaticum_A39_bc83__testmultiplegenomes.RAST.CDS.1742 or Carnobacterium_maltaromaticum_A39_bc83__testmultiplegenomes.RAST.CDS.1743

52. ATP dGMP phosphotransferase, EC 2.7.4.12, 2.7.4.8
   ATP + H+ + DGMP ⇌ ADP + DGDP  (cytosol)
   Genes: Carnobacterium_maltaromaticum_A39_bc83__testmultiplegenomes.RAST.CDS.1675

53. Inosine 5 triphosphate pyrophosphohydrolase, EC 3.6.1.-, 3.6.1.19, 3.6.1.8
   H2O + ITP → 2 H+ + Diphosphate + IMP  (cytosol)
   Genes: Carnobacterium_maltaromaticum_A39_bc83__testmultiplegenomes.RAST.CDS.2496

54. ADP ribose ribophosphohydrolase, EC 3.6.1.-, 3.6.1.13, 3.6.1.21
   H2O + ADPribose → 2 H+ + AMP + Alpha-D-Ribose 5-phosphate  (cytosol)
   Genes: Carnobacterium_maltaromaticum_A39_bc83__testmultiplegenomes.RAST.CDS.1397

55. XTP pyrophosphohydrolase, EC 3.6.1.-, 3.6.1.19, 3.6.1.66
   H2O + XTP → 2 H+ + Diphosphate + Xanthosine 5'-phosphate  (cytosol)
   Genes: Carnobacterium_maltaromaticum_A39_bc83__testmultiplegenomes.RAST.CDS.2496

56. 2 Deoxyinosine 5 triphosphate pyrophosphohydrolase, EC 3.6.1.-, 3.6.1.19
   H2O + DITP(4-) → 2 H+ + Diphosphate + DIMP C10H12N4O7P  (cytosol)
   Genes: Carnobacterium_maltaromaticum_A39_bc83__testmultiplegenomes.RAST.CDS.2496

57. 2 3 Cyclic AMP 3 nucleotidohydrolase, EC 3.1.4.16
   H2O + 2',3'-Cyclic AMP → H+ + 3 AMP  (cytosol)
   Genes: Carnobacterium_maltaromaticum_A39_bc83__testmultiplegenomes.RAST.CDS.2564 or Carnobacterium_maltaromaticum_A39_bc83__testmultiplegenomes.RAST.CDS.612 or Carnobacterium_maltaromaticum_A39_bc83__testmultiplegenomes.RAST.CDS.2565

58. 2 3 Cyclic GMP 3 nucleotidohydrolase, EC 3.1.4.16
   H2O + 2',3'-Cyclic GMP → H+ + Guanosine 3 phosphate  (cytosol)
   Genes: Carnobacterium_maltaromaticum_A39_bc83__testmultiplegenomes.RAST.CDS.2564 or Carnobacterium_maltaromaticum_A39_bc83__testmultiplegenomes.RAST.CDS.612 or Carnobacterium_maltaromaticum_A39_bc83__testmultiplegenomes.RAST.CDS.2565

59. R06605
   5hxudidzcba → CO2 + alltn_R  (cytosol)
   Genes: unknown gene

60. 2 Deoxyadenosine 5 diphosphate oxidized thioredoxin 2 oxidoreductase, EC 1.17.4.1
   ADP + Reduced thioredoxin → H2O + DADP + Oxidized thioredoxin  (cytosol)
   Genes: Carnobacterium_maltaromaticum_A39_bc83__testmultiplegenomes.RAST.CDS.3834 and Carnobacterium_maltaromaticum_A39_bc83__testmultiplegenomes.RAST.CDS.3833 and Carnobacterium_maltaromaticum_A39_bc83__testmultiplegenomes.RAST.CDS.3832

61. 2 Deoxyadenosine 5 triphosphate oxydized thioredoxin 2 oxidoreductase, EC 1.17.4.2
   ATP + Reduced thioredoxin → H2O + DATP + Oxidized thioredoxin  (cytosol)
   Genes: Carnobacterium_maltaromaticum_A39_bc83__testmultiplegenomes.RAST.CDS.1326

62. 2 Deoxyguanosine 5 diphosphate oxidized thioredoxin 2 oxidoreductase, EC 1.17.4.1
   GDP + Reduced thioredoxin → H2O + DGDP + Oxidized thioredoxin  (cytosol)
   Genes: (Carnobacterium_maltaromaticum_A39_bc83__testmultiplegenomes.RAST.CDS.3832 and Carnobacterium_maltaromaticum_A39_bc83__testmultiplegenomes.RAST.CDS.3833 and Carnobacterium_maltaromaticum_A39_bc83__testmultiplegenomes.RAST.CDS.3834) or (Carnobacterium_maltaromaticum_A39_bc83__testmultiplegenomes.RAST.CDS.2695 or Carnobacterium_maltaromaticum_A39_bc83__testmultiplegenomes.RAST.CDS.2513)

63. 2 Deoxyguanosine 5 triphosphate oxydized thioredoxin 2 oxidoreductase, EC 1.17.4.2
   GTP + Reduced thioredoxin → H2O + DGTP + Oxidized thioredoxin  (cytosol)
   Genes: Carnobacterium_maltaromaticum_A39_bc83__testmultiplegenomes.RAST.CDS.1326

64. 2 Deoxyguanosine 5 triphosphate diphosphohydrolase, EC 3.6.1.-, 3.6.1.19
   H2O + DGTP → 2 H+ + Diphosphate + DGMP  (cytosol)
   Genes: Carnobacterium_maltaromaticum_A39_bc83__testmultiplegenomes.RAST.CDS.549

65. 2 Deoxyguanosine 5 monophosphate phosphohydrolase, EC 3.1.3.5
   H2O + DGMP → Phosphate + Deoxyguanosine  (cytosol)
   Genes: (Carnobacterium_maltaromaticum_A39_bc83__testmultiplegenomes.RAST.CDS.4030 or Carnobacterium_maltaromaticum_A39_bc83__testmultiplegenomes.RAST.CDS.214 or Carnobacterium_maltaromaticum_A39_bc83__testmultiplegenomes.RAST.CDS.215 or Carnobacterium_maltaromaticum_A39_bc83__testmultiplegenomes.RAST.CDS.4031) or Carnobacterium_maltaromaticum_A39_bc83__testmultiplegenomes.RAST.CDS.3010

66. dGTP triphosphohydrolase, EC 3.1.5.1
   H2O + DGTP ⇌ Inorganic triphosphate + Deoxyguanosine  (cytosol)
   Genes: Carnobacterium_maltaromaticum_A39_bc83__testmultiplegenomes.RAST.CDS.3200 or Carnobacterium_maltaromaticum_A39_bc83__testmultiplegenomes.RAST.CDS.1219

67. ATP deoxyguanosine 5 phosphotransferase, EC 2.7.1.113
   ATP + Deoxyguanosine → ADP + H+ + DGMP  (cytosol)
   Genes: Carnobacterium_maltaromaticum_A39_bc83__testmultiplegenomes.RAST.CDS.2811 and Carnobacterium_maltaromaticum_A39_bc83__testmultiplegenomes.RAST.CDS.2811

68. S plus Allantoin amidohydrolase, EC 3.5.2.5
   H2O + (S)-(+)-allantoin → H+ + Allantoate  (cytosol)
   Genes: Carnobacterium_maltaromaticum_A39_bc83__testmultiplegenomes.RAST.CDS.223 or Carnobacterium_maltaromaticum_A39_bc83__testmultiplegenomes.RAST.CDS.222

69. allantoate amidinohydrolase decarboxylating, EC 3.5.3.9
   H2O + 2 H+ + Allantoate → CO2 + Ammonium + urdgly  (cytosol)
   Genes: Carnobacterium_maltaromaticum_A39_bc83__testmultiplegenomes.RAST.CDS.1976

70. Ureidoglycine aminohydrolase, EC 3.5.3.-, 3.5.3.26
   H2O + urdgly ⇌ Ammonium + (-)-Ureidoglycolate  (cytosol)
   Genes: Carnobacterium_maltaromaticum_A39_bc83__testmultiplegenomes.RAST.CDS.1976

71. S Ureidoglycolate NAD plus oxidoreductase, EC 1.1.1.154, 1.1.1.350
   NAD+ + (-)-Ureidoglycolate ⇌ H+ + NADH + Oxalureate  (cytosol)
   Genes: Carnobacterium_maltaromaticum_A39_bc83__testmultiplegenomes.RAST.CDS.1972 or Carnobacterium_maltaromaticum_A39_bc83__testmultiplegenomes.RAST.CDS.1971 or Carnobacterium_maltaromaticum_A39_bc83__testmultiplegenomes.RAST.CDS.1969 or Carnobacterium_maltaromaticum_A39_bc83__testmultiplegenomes.RAST.CDS.1970

72. S Ureidoglycolate NADP plus oxidoreductase, EC 1.1.1.154
   NADP+ + (-)-Ureidoglycolate ⇌ H+ + NADPH + Oxalureate  (cytosol)
   Genes: Carnobacterium_maltaromaticum_A39_bc83__testmultiplegenomes.RAST.CDS.1971 or Carnobacterium_maltaromaticum_A39_bc83__testmultiplegenomes.RAST.CDS.1972 or Carnobacterium_maltaromaticum_A39_bc83__testmultiplegenomes.RAST.CDS.1969 or Carnobacterium_maltaromaticum_A39_bc83__testmultiplegenomes.RAST.CDS.1970

73. 2 Deoxyadenosine 5 monophosphate phosphohydrolase, EC 3.1.3.5
   H2O + DAMP → Phosphate + Deoxyadenosine  (cytosol)
   Genes: Carnobacterium_maltaromaticum_A39_bc83__testmultiplegenomes.RAST.CDS.4030 or Carnobacterium_maltaromaticum_A39_bc83__testmultiplegenomes.RAST.CDS.4031 or Carnobacterium_maltaromaticum_A39_bc83__testmultiplegenomes.RAST.CDS.214 or Carnobacterium_maltaromaticum_A39_bc83__testmultiplegenomes.RAST.CDS.215

74. ATP deoxyadenosine 5 phosphotransferase, EC 2.7.1.76
   ATP + Deoxyadenosine → ADP + H+ + DAMP  (cytosol)
   Genes: Carnobacterium_maltaromaticum_A39_bc83__testmultiplegenomes.RAST.CDS.2811 and Carnobacterium_maltaromaticum_A39_bc83__testmultiplegenomes.RAST.CDS.2811

75. Deoxyadenosine aminohydrolase, EC 3.5.4.4
   H2O + H+ + Deoxyadenosine → Ammonium + Deoxyinosine  (cytosol)
   Genes: Carnobacterium_maltaromaticum_A39_bc83__testmultiplegenomes.RAST.CDS.373 or Carnobacterium_maltaromaticum_A39_bc83__testmultiplegenomes.RAST.CDS.374

Subsystem: Purine metabolism